A KEGG organism pathway
Organism: Staphylococcus aureus subsp. aureus 55/2053 (Prokaryotes > Bacteria > Bacilli > Staphylococcus)
Genes are placed on KEGG's reference pathway by orthology. The organism may not use every step.

[Reaction sequence 1 (genes listed for only part of it)]
1) L-Aspartate => 4-Phospho-L-aspartate. ATP + L-Aspartate <=> ADP + 4-Phospho-L-aspartate (R00480, EC 2.7.2.4). Catalysed by aspartate kinase: SAAG_02001, SAAG_02701.
2) 4-Phospho-L-aspartate => L-Aspartate 4-semialdehyde. L-Aspartate 4-semialdehyde + Orthophosphate + NADP+ <=> 4-Phospho-L-aspartate + NADPH + H+ (R02291, EC 1.2.1.11). Catalysed by aspartate-semialdehyde dehydrogenase: SAAG_02002.
3) L-Aspartate 4-semialdehyde <=> L-Homoserine. L-Homoserine + NAD+ <=> L-Aspartate 4-semialdehyde + NADH + H+ (R01773, EC 1.1.1.3). Catalysed by homoserine dehydrogenase: SAAG_01939. Alternatively: L-Homoserine + NADP+ <=> L-Aspartate 4-semialdehyde + NADPH + H+ (R01775, EC 1.1.1.3). Catalysed by homoserine dehydrogenase: SAAG_01939.
4) L-Homoserine <=> O-Succinyl-L-homoserine. Succinyl-CoA + L-Homoserine <=> CoA + O-Succinyl-L-homoserine (R01777, EC 2.3.1.46). Catalysed by homoserine O-acetyltransferase/O-succinyltransferase: SAAG_00552.
5) O-Succinyl-L-homoserine => L-Cystathionine. O-Succinyl-L-homoserine + L-Cysteine <=> L-Cystathionine + Succinate (R03260, EC 2.5.1.48). Catalysed by cystathionine gamma-synthase: SAAG_00847.
6) From the product of step 3: L-Homoserine => O-Phospho-L-homoserine. ATP + L-Homoserine <=> ADP + O-Phospho-L-homoserine (R01771, EC 2.7.1.39). Catalysed by homoserine kinase: SAAG_01941.
7) O-Phospho-L-homoserine => L-Cystathionine. Reaction R13363. No gene is listed for this step.
8) L-Cystathionine => L-Homocysteine. L-Cystathionine + H2O <=> L-Homocysteine + Ammonia + Pyruvate (R01286, EC 4.4.1.13). Catalysed by cysteine-S-conjugate beta-lyase: SAAG_00846.
9) L-Homocysteine => L-Methionine. 5-Methyltetrahydrofolate + L-Homocysteine <=> Tetrahydrofolate + L-Methionine (R00946, EC 2.1.1.13). Catalysed by methionine synthase / methylenetetrahydrofolate reductase (NADH): SAAG_00845. Alternatively: 5-Methyltetrahydropteroyltri-L-glutamate + L-Homocysteine <=> Tetrahydropteroyltri-L-glutamate + L-Methionine (R04405, EC 2.1.1.14). Catalysed by 5-methyltetrahydropteroyltriglutamate--homocysteine methyltransferase: SAAG_00844.

[Reaction sequence 2 (genes listed for only part of it)]
1) L-Methionine => S-Adenosyl-L-methionine. Orthophosphate + Diphosphate + S-Adenosyl-L-methionine <=> ATP + L-Methionine + H2O (R00177, EC 2.5.1.6). Catalysed by S-adenosylmethionine synthetase: SAAG_01687.
2) S-Adenosyl-L-methionine => S-Adenosyl-L-homocysteine. Reaction R10404. No gene is listed for this step.
3) S-Adenosyl-L-homocysteine => S-Ribosyl-L-homocysteine. S-Adenosyl-L-homocysteine + H2O <=> S-Ribosyl-L-homocysteine + Adenine (R00194, EC 3.2.2.9). Catalysed by adenosylhomocysteine nucleosidase: SAAG_01512.
4) S-Ribosyl-L-homocysteine => L-Homocysteine. S-Ribosyl-L-homocysteine <=> (S)-4,5-Dihydroxypentane-2,3-dione + L-Homocysteine (R01291, EC 4.4.1.21). Catalysed by S-ribosylhomocysteine lyase: SAAG_02348.
5) L-Homocysteine => L-Cystathionine. O-Acetyl-L-serine + L-Homocysteine <=> L-Cystathionine + Acetate (R10305, EC 2.5.1.134). Catalysed by cystathionine beta-synthase (O-acetyl-L-serine): SAAG_00914.
6) L-Cystathionine <=> L-Cysteine. L-Cystathionine + H2O <=> L-Cysteine + Ammonia + 2-Oxobutanoate (R01001, EC 4.4.1.1). Catalysed by cystathionine gamma-lyase / homocysteine desulfhydrase: SAAG_00915.

[Further reactions]
  5'-Methylthioadenosine => 5-Methylthio-D-ribose. 5'-Methylthioadenosine + H2O <=> Adenine + 5-Methylthio-D-ribose (R01401, EC 3.2.2.9). Catalysed by adenosylhomocysteine nucleosidase: SAAG_01512.
  5'-Methylthioadenosine => S-Methyl-5-thio-D-ribose 1-phosphate. 5'-Methylthioadenosine + Orthophosphate <=> Adenine + S-Methyl-5-thio-D-ribose 1-phosphate (R01402, EC 2.4.2.28). Catalysed by purine-nucleoside/S-methyl-5'-thioadenosine phosphorylase / adenosine deaminase: SAAG_01785.
  4-Methylthio-2-oxobutanoic acid <=> L-Methionine. L-Glutamine + 4-Methylthio-2-oxobutanoic acid <=> 2-Oxoglutaramate + L-Methionine (R12507, EC 2.6.1.117). Catalysed by L-glutamine---4-(methylsulfanyl)-2-oxobutanoate aminotransferase: SAAG_00381.
  L-Serine <=> O-Acetyl-L-serine. L-Serine + Acetyl-CoA <=> O-Acetyl-L-serine + CoA (R00586, EC 2.3.1.30). Catalysed by serine O-acetyltransferase: SAAG_00946.
  L-Homoserine => O-Acetyl-L-homoserine. Acetyl-CoA + L-Homoserine <=> CoA + O-Acetyl-L-homoserine (R01776, EC 2.3.1.31). Catalysed by homoserine O-acetyltransferase/O-succinyltransferase: SAAG_00552.
  O-Acetyl-L-homoserine => L-Homocysteine. O-Acetyl-L-homoserine + Thiosulfate + Thioredoxin + H+ <=> L-Homocysteine + Sulfite + Thioredoxin disulfide + Acetate (R02026). Catalysed by cystathionine gamma-synthase: SAAG_00847.
  O-Acetyl-L-homoserine => L-Cystathionine. O-Acetyl-L-homoserine + L-Cysteine <=> L-Cystathionine + Acetate (R03217, EC 2.5.1.48). Catalysed by cystathionine gamma-synthase: SAAG_00847.
  O-Succinyl-L-homoserine => 2-Oxobutanoate. O-Succinyl-L-homoserine + H2O <=> 2-Oxobutanoate + Succinate + Ammonia (R00999, EC 2.5.1.48). Catalysed by cystathionine gamma-synthase: SAAG_00847.
  2-Oxobutanoate <=> (S)-2-Aminobutanoate. (S)-2-Aminobutanoate + 2-Oxoglutarate <=> 2-Oxobutanoate + L-Glutamate (R10991, EC 2.6.1.42). Catalysed by branched-chain amino acid aminotransferase: SAAG_00972.
  O-Succinyl-L-homoserine => L-Homocysteine. O-Succinyl-L-homoserine + Hydrogen sulfide <=> L-Homocysteine + Succinate (R01288, EC 2.5.1.48). Catalysed by cystathionine gamma-synthase: SAAG_00847.
  L-Cysteine <=> Pyruvate. L-Cysteine + H2O <=> Hydrogen sulfide + Pyruvate + Ammonia (R00782, EC 4.4.1.1, 4.4.1.13). Catalysed by cysteine-S-conjugate beta-lyase: SAAG_00846; cystathionine gamma-lyase / homocysteine desulfhydrase: SAAG_00915.
  Mercaptopyruvate => 3-Mercaptolactate. 3-Mercaptolactate + NAD+ <=> Mercaptopyruvate + NADH + H+ (R03104, EC 1.1.1.27). Catalysed by L-lactate dehydrogenase: SAAG_00420, SAAG_00721.
  L-Cystine => Thiocysteine. L-Cystine + H2O <=> Pyruvate + Ammonia + Thiocysteine (R02408, EC 4.4.1.1, 4.4.1.13). Catalysed by cysteine-S-conjugate beta-lyase: SAAG_00846; cystathionine gamma-lyase / homocysteine desulfhydrase: SAAG_00915.
  L-Serine => Dehydroalanine. L-Serine <=> Dehydroalanine + H2O (R00590, EC 4.3.1.17). Catalysed by L-serine dehydratase: SAAG_00351, SAAG_00352.
  3-Phosphonooxypyruvate <=> 3-Phospho-D-glycerate. 3-Phospho-D-glycerate + NAD+ <=> 3-Phosphonooxypyruvate + NADH + H+ (R01513, EC 1.1.1.95). Catalysed by D-3-phosphoglycerate dehydrogenase / 2-oxoglutarate reductase: SAAG_01626.
  L-Methionine S-oxide => L-Methionine. L-Methionine + Thioredoxin disulfide + H2O <=> L-Methionine S-oxide + Thioredoxin (R02025, EC 1.8.4.14). Catalysed by L-methionine (R)-S-oxide reductase: SAAG_01621.

The pathway described above: Cysteine and methionine metabolism - Staphylococcus aureus subsp. aureus 55/2053
KEGG pathway saua00270
Class: Metabolism > Amino acid metabolism

[Modules complete in this genome]
  Methionine biosynthesis, aspartate => homoserine => methionine (M00017)
